Transport, Inner Membrane in Clostridium spiroforme DSM 1552
Subsystem of EMBL GEMs Clostridium spiroforme DSM 1552, a genome-scale metabolic model of Clostridium spiroforme DSM 1552. It holds 31 reactions and 8 genes.
The model file names no subsystems; reactions are grouped by the subsystem or pathway that their identifiers have in BiGG, VMH, KEGG or MetaCyc, so a group may be only a fragment of its pathway.

- 1,2-Diacyl-sn-glycerol (dioctadec-11-enoyl, n-C18:1) [periplasm] -> 1,2-Diacyl-sn-glycerol (dioctadec-11-enoyl, n-C18:1) [cytosol]. 1,2 diacylglycerol transport via flipping (periplasm to cytoplasm, n-C18:1), no gene assigned.
- 2-Acyl-sn-glycero-3-phosphoethanolamine (n-C12:0) [periplasm] -> 2-Acyl-sn-glycero-3-phosphoethanolamine (n-C12:0) [cytosol]. 2-Acyl-sn-glycero-3-phosphoethanolamine (n-C12:0) transporter via facilitated diffusion (periplasm), no gene assigned.
- 2-Acyl-sn-glycero-3-phosphoethanolamine (n-C14:0) [periplasm] -> 2-Acyl-sn-glycero-3-phosphoethanolamine (n-C14:0) [cytosol]. 2-Acyl-sn-glycero-3-phosphoethanolamine (n-C14:0) transporter via facilitated diffusion (periplasm), no gene assigned.
- 2-Acyl-sn-glycero-3-phosphoethanolamine (n-C14:1) [periplasm] -> 2-Acyl-sn-glycero-3-phosphoethanolamine (n-C14:1) [cytosol]. 2-Acyl-sn-glycero-3-phosphoethanolamine (n-C14:1) transporter via facilitated diffusion (periplasm), no gene assigned.
- 2-Acyl-sn-glycero-3-phosphoethanolamine (n-C16:0) [periplasm] -> 2-Acyl-sn-glycero-3-phosphoethanolamine (n-C16:0) [cytosol]. 2-Acyl-sn-glycero-3-phosphoethanolamine (n-C16:0) transporter via facilitated diffusion (periplasm), no gene assigned.
- 2-Acyl-sn-glycero-3-phosphoethanolamine (n-C16:1) [periplasm] -> 2-Acyl-sn-glycero-3-phosphoethanolamine (n-C16:1) [cytosol]. 2-Acyl-sn-glycero-3-phosphoethanolamine (n-C16:1) transporter via facilitated diffusion (periplasm), no gene assigned.
- 2-Acyl-sn-glycero-3-phosphoethanolamine (n-C18:0) [periplasm] -> 2-Acyl-sn-glycero-3-phosphoethanolamine (n-C18:0) [cytosol]. 2-Acyl-sn-glycero-3-phosphoethanolamine (n-C18:0) transporter via facilitated diffusion (periplasm), no gene assigned.
- 2-Acyl-sn-glycero-3-phosphoethanolamine (n-C18:1) [periplasm] -> 2-Acyl-sn-glycero-3-phosphoethanolamine (n-C18:1) [cytosol]. 2-Acyl-sn-glycero-3-phosphoethanolamine (n-C18:1) transporter via facilitated diffusion (periplasm), no gene assigned.
- H+ [periplasm] + 4-Hydroxyphenylacetate [periplasm] -> H+ [cytosol] + 4-Hydroxyphenylacetate [cytosol]. 4 hydroxyphenylacetate transport in via proton symport periplasm, no gene assigned.
- ATP [cytosol] + H2O [cytosol] + L-Arginine [periplasm] -> ADP [cytosol] + L-Arginine [cytosol] + H+ [cytosol] + Phosphate [cytosol]. L-arginine transport via ABC system (periplasm) (EC 3.6.3.21), encoded by NQ543_RS06465 [WP_004609174_1] and NQ543_RS05365 [WP_004609889_1].
- L-Asparagine [periplasm] + H+ [periplasm] <-> L-Asparagine [cytosol] + H+ [cytosol]. L-asparagine reversible transport via proton symport (periplasm), no gene assigned.
- ATP [cytosol] + H2O [cytosol] + L-Aspartate [periplasm] -> ADP [cytosol] + L-Aspartate [cytosol] + H+ [cytosol] + Phosphate [cytosol]. L-aspartate transport via ABC system (periplasm) (EC 3.6.3.21), no gene assigned.
- ATP [cytosol] + H2O [cytosol] + Calcium [periplasm] -> ADP [cytosol] + Calcium [cytosol] + H+ [cytosol] + Phosphate [cytosol]. Calcium transport via ABC system (periplasm) (EC 3.6.3.8), encoded by NQ543_RS02005 [WP_004609057_1].
- H+ [periplasm] + D Arabinose [cytosol] -> H+ [cytosol] + D Arabinose [periplasm]. D-arabinose transport via proton antiport (periplasm), encoded by NQ543_RS07845 [WP_004608719_1].
- ATP [cytosol] + Enterochelin [cytosol] + H2O [cytosol] -> ADP [cytosol] + H+ [cytosol] + Phosphate [cytosol] + Enterochelin [periplasm]. Enterochelin transport2 via ABC system periplasm, encoded by NQ543_RS06335 [WP_004609697_1].
- ATP [cytosol] + H2O [cytosol] + L-Glutamine [periplasm] -> ADP [cytosol] + L-Glutamine [cytosol] + H+ [cytosol] + Phosphate [cytosol]. L-glutamine transport via ABC system (periplasm) (EC 3.6.3.21), encoded by NQ543_RS06465 [WP_004609174_1] and NQ543_RS05365 [WP_004609889_1].
- Glycerol [cytosol] <-> Glycerol [periplasm]. Glycerol transport via channel (periplasm), spontaneous (no gene).
- H2O [periplasm] <-> H2O [cytosol]. H2O transport via diffusion (periplasm), spontaneous (no gene).
- H2 [periplasm] <-> H2 [cytosol]. Hydrogen transport diffusion (periplasm), spontaneous (no gene).
- ATP [cytosol] + H2O [cytosol] + 1,2-dioctadec-11-enoyl-sn-glycerol 3-phosphate [cytosol] -> ADP [cytosol] + H+ [cytosol] + Phosphate [cytosol] + 1,2-dioctadec-11-enoyl-sn-glycerol 3-phosphate [periplasm]. Phosphatidate transport via ABC system (n-C18:1, periplasm), encoded by NQ543_RS06330 [WP_004609698_1] or NQ543_RS06550 [WP_039903743_1].
- ATP [cytosol] + H2O [cytosol] + Phosphatidylethanolamine (didodecanoyl, n-C12:0) [cytosol] -> ADP [cytosol] + H+ [cytosol] + Phosphate [cytosol] + Phosphatidylethanolamine (didodecanoyl, n-C12:0) [periplasm]. Phosphatidylethanolamine transport via ABC system (n-C12:0, periplasm), encoded by NQ543_RS06330 [WP_004609698_1] or NQ543_RS06550 [WP_039903743_1].
- ATP [cytosol] + H2O [cytosol] + Phosphatidylethanolamine (ditetradecanoyl, n-C14:0) [cytosol] -> ADP [cytosol] + H+ [cytosol] + Phosphate [cytosol] + Phosphatidylethanolamine (ditetradecanoyl, n-C14:0) [periplasm]. Phosphatidylethanolamine transport via ABC system (n-C14:0, periplasm), encoded by NQ543_RS06330 [WP_004609698_1] or NQ543_RS06550 [WP_039903743_1].
- ATP [cytosol] + H2O [cytosol] + Phosphatidylethanolamine (ditetradec-7-enoyl, n-C14:1) [cytosol] -> ADP [cytosol] + H+ [cytosol] + Phosphate [cytosol] + Phosphatidylethanolamine (ditetradec-7-enoyl, n-C14:1) [periplasm]. Phosphatidylethanolamine transport via ABC system (n-C14:1, periplasm), encoded by NQ543_RS06330 [WP_004609698_1] or NQ543_RS06550 [WP_039903743_1].
- ATP [cytosol] + H2O [cytosol] + Phosphatidylethanolamine (dihexadecanoyl, n-C16:0) [cytosol] -> ADP [cytosol] + H+ [cytosol] + Phosphate [cytosol] + Phosphatidylethanolamine (dihexadecanoyl, n-C16:0) [periplasm]. Phosphatidylethanolamine transport via ABC system (n-C16:0, periplasm), encoded by NQ543_RS06330 [WP_004609698_1] or NQ543_RS06550 [WP_039903743_1].
- ATP [cytosol] + H2O [cytosol] + Phosphatidylethanolamine (dihexadec-9enoyl, n-C16:1) [cytosol] -> ADP [cytosol] + H+ [cytosol] + Phosphate [cytosol] + Phosphatidylethanolamine (dihexadec-9enoyl, n-C16:1) [periplasm]. Phosphatidylethanolamine transport via ABC system (n-C16:1, periplasm), encoded by NQ543_RS06330 [WP_004609698_1] or NQ543_RS06550 [WP_039903743_1].
- ATP [cytosol] + H2O [cytosol] + Phosphatidylethanolamine (dioctadecanoyl, n-C18:0) [cytosol] -> ADP [cytosol] + H+ [cytosol] + Phosphate [cytosol] + Phosphatidylethanolamine (dioctadecanoyl, n-C18:0) [periplasm]. Phosphatidylethanolamine transport via ABC system (n-C18:0, periplasm), encoded by NQ543_RS06330 [WP_004609698_1] or NQ543_RS06550 [WP_039903743_1].
- ATP [cytosol] + H2O [cytosol] + Phosphatidylethanolamine (dioctadec-11-enoyl, n-C18:1) [cytosol] -> ADP [cytosol] + H+ [cytosol] + Phosphate [cytosol] + Phosphatidylethanolamine (dioctadec-11-enoyl, n-C18:1) [periplasm]. Phosphatidylethanolamine transport via ABC system (n-C18:1, periplasm), encoded by NQ543_RS06330 [WP_004609698_1] or NQ543_RS06550 [WP_039903743_1].
- ATP [cytosol] + H2O [cytosol] + Phosphatidylglycerol (dioctadec-11-enoyl, n-C18:1) [cytosol] -> ADP [cytosol] + H+ [cytosol] + Phosphate [cytosol] + Phosphatidylglycerol (dioctadec-11-enoyl, n-C18:1) [periplasm]. Phosphatidylglycerol transport via ABC system (n-C18:1, periplasm), encoded by NQ543_RS06330 [WP_004609698_1] or NQ543_RS06550 [WP_039903743_1].
- ATP [cytosol] + H2O [cytosol] + Phosphatidylglycerophosphate (dioctadec-11-enoyl, n-C18:1) [cytosol] -> ADP [cytosol] + H+ [cytosol] + Phosphate [cytosol] + Phosphatidylglycerophosphate (dioctadec-11-enoyl, n-C18:1) [periplasm]. Phosphatidylglycerophosphate transport via ABC system (n-C18:1, periplasm), encoded by NQ543_RS06330 [WP_004609698_1] or NQ543_RS06550 [WP_039903743_1].
- ATP [cytosol] + H2O [cytosol] + Salmochelin-S4 [cytosol] -> ADP [cytosol] + H+ [cytosol] + Phosphate [cytosol] + Salmochelin-S4 [periplasm]. Salmochelin S4 transport via ABC system periplasm, encoded by NQ543_RS06335 [WP_004609697_1].
- H+ [periplasm] + Uracil [periplasm] -> H+ [cytosol] + Uracil [cytosol]. Uracil transport in via proton symport (periplasm), encoded by uraA [WP_004610932_1].

Genes: NQ543_RS06465, NQ543_RS05365, NQ543_RS02005, NQ543_RS07845, NQ543_RS06335, NQ543_RS06330, NQ543_RS06550, uraA